504.11 (emmamglass/PATHGENN): Fructose and mannose metabolism
Organism: Kingella kingae
9 reactions and 10 genes.
The model file names no subsystems; reactions are grouped by the subsystem or pathway that their identifiers have in BiGG, VMH, KEGG or MetaCyc, so a group may be only a fragment of its pathway.
Identifiers like pcay:FRD00_24375 are KEGG genes, often of other species, which seem to stand in for this genome's matching genes.

1. D-Allose-6-Phosphate Aldose-Ketose-Isomerase (rxn08113_c), EC 5.3.1.-
   D-Allose 6-phosphate ⇌ Allulose 6-phosphate  (cytosol)
   Genes: pcay:FRD00_24375

2. D-Mannose 6-phosphate 1,6-phosphomutase (rxn32754_c), EC 5.4.2.8
   D-Mannose1-phosphate ⇌ D-mannose-6-phosphate  (cytosol)
   Genes: kki:KKKWG1_0717

3. D-mannose-6-phosphate aldose-ketose-isomerase (rxn32684_c), EC 5.3.1.8
   D-mannose-6-phosphate ⇌ 6-O-phosphonato-beta-D-fructofuranose  (cytosol)
   Genes: lgr:LCGT_0670 or smc:SmuNN2025_0298

4. Protein-N(pai)-phosphohistidine:sugar N(pai)-phosphotransferase (rxn15351_c), EC 2.7.1.69
   beta-D-Mannose + Protein N-pros-phosphohistidine ⇌ D-mannose-6-phosphate + Protein histidine  (cytosol)
   Genes: kki:KKKWG1_2086

5. Protein-N(pai)-phosphohistidine:sugar N(pai)-phosphotransferase (rxn06348_c), EC 2.7.1.69
   D-Fructose + Protein N-pros-phosphohistidine ⇌ D-fructose-1-phosphate + Protein histidine  (cytosol)
   Genes: cazo:G3A45_10200

6. D-Fructose 1-phosphate D-glyceraldehyde-3-phosphate-lyase (rxn38459_c), EC 4.1.2.13
   D-fructose-1-phosphate ⇌ D-Glyceraldehyde + Glycerone-phosphate  (cytosol)
   Genes: kki:KKKWG1_2037

7. Protein-N(pai)-phosphohistidine:sugar N(pai)-phosphotransferase (rxn06224_c), EC 2.7.1.69
   D-Mannitol + Protein N-pros-phosphohistidine ⇌ 1-O-phosphonato-D-mannitol + Protein histidine  (cytosol)
   Genes: dat:HRM2_08670

8. beta-D-Fructan fructohydrolase (rxn15088_c), EC 3.2.1.80
   Levan + H2O ⇌ D-Fructose  (cytosol)
   Genes: marf:CJ739_2575

9. Mannose-1-Phosphate Guanylyltransferase (rxn33633_c), EC 2.7.7.13
   GTP + D-Mannose1-phosphate → PPi + GDP-mannose  (cytosol)
   Genes: nio:NITINOP_3384

Genes: lgr:LCGT_0670, smc:SmuNN2025_0298, cazo:G3A45_10200, pcay:FRD00_24375, kki:KKKWG1_0717, kki:KKKWG1_2086, marf:CJ739_2575, kki:KKKWG1_2037, nio:NITINOP_3384, dat:HRM2_08670